One subsystem of AAA027D23 (celawson87/reverseEcology), a genome-scale metabolic model of an organism or community that the file does not name: 21 reactions and 15 genes.
The model file names no subsystems; reactions are grouped by the subsystem or pathway that their identifiers have in BiGG, VMH, KEGG or MetaCyc, so a group may be only a fragment of its pathway.

1. Cytidine-5'-monophosphate phosphohydrolase, EC 3.1.3.5, 3.1.3.91
   H2O + CMP → Phosphate + H+ + Cytidine  (cytosol)
   Genes: AAA027D23_CDS_2114

2. 2'-Deoxycytidine 5'-monophosphate phosphohydrolase, EC 3.1.3.-, 3.1.3.5
   H2O + dCMP → Phosphate + H+ + Deoxycytidine  (cytosol)
   Genes: AAA027D23_CDS_2114

3. (S)-Dihydroorotate amidohydrolase, EC 3.5.2.3
   H2O + S-Dihydroorotate ⇌ H+ + N-Carbamoyl-L-aspartate  (cytosol)
   Genes: AAA027D23_CDS_1951

4. dCTP aminohydrolase, EC 3.5.4.13
   H2O + H+ + dCTP → NH3 + dUTP  (cytosol)
   Genes: AAA027D23_CDS_2229

5. N-Carbamoyl-beta-alanine amidohydrolase, EC 3.5.1.6
   H2O + 2 H+ + 3-Ureidopropanoate → CO2 + NH3 + beta-Alanine  (cytosol)
   Genes: AAA027D23_CDS_1561

6. 3-Ureidoisobutyrate amidohydrolase, EC 3.5.1.6
   H2O + 2 H+ + 3-Ureidoisobutyrate → CO2 + NH3 + 3-Aminoisobutanoate  (cytosol)
   Genes: AAA027D23_CDS_1561

7. Carbon-dioxide:L-glutamine amido-ligase (ADP-forming,, EC 6.3.5.5
   H2O + 2 ATP + L-Glutamine + H2CO3 → 2 ADP + Phosphate + L-Glutamate + H+ + Carbamoylphosphate  (cytosol)
   Genes: AAA027D23_CDS_1952 and AAA027D23_CDS_800

8. Carbamoyl-phosphate:L-aspartate carbamoyltransferase, EC 2.1.3.2
   L-Aspartate + Carbamoylphosphate → Phosphate + 2 H+ + N-Carbamoyl-L-aspartate  (cytosol)
   Genes: AAA027D23_CDS_1950

9. TRDR, EC 1.6.4.5, 1.8.1.9
   NADPH + H+ + trdox ⇌ NADP + trdrd  (cytosol)
   Genes: AAA027D23_CDS_1416

10. Orotidine-5'-phosphate:pyrophosphate phosphoribosyltransferase, EC 2.4.2.10
   PRPP + Orotate → PPi + Orotidylic acid  (cytosol)
   Genes: AAA027D23_CDS_2177

11. ATP:deoxyuridine 5'-phosphotransferase, EC 2.7.1.21
   ATP + Deoxyuridine ⇌ ADP + dUMP  (cytosol)
   Genes: AAA027D23_CDS_2073

12. 5'-nucleotidase (dUMP), EC 3.1.3.5
   H2O + dUMP → Phosphate + H+ + Deoxyuridine  (cytosol)
   Genes: AAA027D23_CDS_2114

13. deoxyuridine:orthophosphate 2-deoxy-D-ribosyltransferase, EC 2.4.2.1, 2.4.2.23, 2.4.2.3
   Phosphate + H+ + Deoxyuridine ⇌ Uracil + deoxyribose-1-phosphate  (cytosol)
   Genes: AAA027D23_CDS_1846

14. UMP:pyrophosphate phosphoribosyltransferase, EC 2.4.2.9
   Uracil + PRPP → PPi + UMP  (cytosol)
   Genes: AAA027D23_CDS_1949 and AAA027D23_CDS_1949

15. Uridine 5'-monophosphate phosphohydrolase, EC 3.1.3.5
   H2O + UMP → Phosphate + H+ + Uridine  (cytosol)
   Genes: AAA027D23_CDS_2114

16. Uracil hydro-lyase (adding D-ribose 5-phosphate), EC 3.2.-.-, 4.2.1.70
   Uracil + ribose-5-phosphate → H2O + Pseudouridine 5'-phosphate  (cytosol)
   Genes: (unknown gene and AAA027D23_CDS_2016) or unknown genes and AAA027D23_CDS_1930 and unknown genes

17. ATP:thymidine 5'-phosphotransferase, EC 2.7.1.21
   ATP + Thymidine ⇌ ADP + dTMP  (cytosol)
   Genes: AAA027D23_CDS_2073

18. Thymidylate 5'-phosphohydrolase, EC 3.1.3.35, 3.1.3.5
   H2O + dTMP → Phosphate + H+ + Thymidine  (cytosol)
   Genes: AAA027D23_CDS_2114

19. UTP:ammonia ligase(ADP-forming), EC 6.3.4.2
   ATP + NH3 + UTP ⇌ ADP + Phosphate + CTP + 2 H+  (cytosol)
   Genes: AAA027D23_CDS_1197

20. CTP aminohydrolase, EC 3.5.4.13
   H2O + CTP + H+ → NH3 + UTP  (cytosol)
   Genes: AAA027D23_CDS_2229

21. UTP:ammonia ligase(ADP-forming), EC 6.3.4.2
   H2O + ATP + L-Glutamine + UTP → ADP + Phosphate + L-Glutamate + CTP + 2 H+  (cytosol)
   Genes: AAA027D23_CDS_1197

Genes: AAA027D23_CDS_1950, AAA027D23_CDS_2073, AAA027D23_CDS_1197, AAA027D23_CDS_1949, AAA027D23_CDS_2016, AAA027D23_CDS_1930, AAA027D23_CDS_2114, AAA027D23_CDS_1951, AAA027D23_CDS_2229, AAA027D23_CDS_1561, AAA027D23_CDS_1952, AAA027D23_CDS_800, AAA027D23_CDS_1416, AAA027D23_CDS_2177, AAA027D23_CDS_1846

Subsystem: Pyrimidine metabolism